Glyoxylate and dicarboxylate metabolism in Limosilactobacillus fermentum
Subsystem of Lactobacillus fermentum strain LfQi6 (Tjmoutinho/Lactobacillus), a genome-scale metabolic model of Limosilactobacillus fermentum. It holds 4 reactions and 4 genes.
The model file names no subsystems; reactions are grouped by the subsystem or pathway that their identifiers have in BiGG, VMH, KEGG or MetaCyc, so a group may be only a fragment of its pathway.

1. Glycolate:NADP+ oxidoreductase (rxn00324_c), EC 1.1.1.26, 1.1.1.79
   NADP + Glycolate <-> NADPH + Glyoxalate + H+  (cytosol)
   Genes: 1613__SBML_DOT SBML_DOT__peg_._325 and 1613__SBML_DOT SBML_DOT__peg_._325

2. Glycolate:NAD+ oxidoreductase (rxn00512_c), EC 1.1.1.26, 1.1.1.29, 1.1.99.14
   NAD + Glycolate <-> NADH + Glyoxalate + H+  (cytosol)
   Genes: (1613__SBML_DOT SBML_DOT__peg_._325 and 1613__SBML_DOT SBML_DOT__peg_._325) or 1613__SBML_DOT SBML_DOT__peg_._325

3. glycine synthase (rxn00908_c), EC 1.4.4.2, 1.8.1.4, 2.1.2.10
   NAD + Glycine + Tetrahydrofolate <-> NADH + CO2 + NH3 + 5-10-Methylenetetrahydrofolate  (cytosol)
   Genes: 1613__SBML_DOT SBML_DOT__peg_._830

4. hydroxypyruvate carboxy-lyase (glycolaldehyde-forming) (rxn01014_c), EC 4.1.1.40
   H+ + Hydroxypyruvate <-> CO2 + Glycolaldehyde  (cytosol)
   Genes: 1613__SBML_DOT SBML_DOT__peg_._1674